Pseudomonas_E_iridis_S37_bc32_testmultiplegenomes (TheMEMOLab/SalmonMicrobialGenomeAtlas_SMGA): biotin biosynthesis I
Organism: an organism or community that the file does not name
8 reactions and 11 genes.
The model file names no subsystems; reactions are grouped by the subsystem or pathway that their identifiers have in BiGG, VMH, KEGG or MetaCyc, so a group may be only a fragment of its pathway.

- 2 S-Adenosyl-L-methionine + L-Cysteine + Dethiobiotin => 2 L-Methionine + L-Alanine + Biotin + 2 5'-Deoxyadenosine in the cytosol. biotin synthase (EC 2.8.1.6), encoded by Pseudomonas_E_iridis_S37_bc32__testmultiplegenomes.RAST.CDS.5546.
- Malonyl-[acyl-carrier protein] + Malonyl-acp-methyl-ester <=> CO2 + ACP + 3-Ketoglutaryl-ACP-methyl-ester in the cytosol. 3 oxo glutaryl acp methyl ester synthase, encoded by Pseudomonas_E_iridis_S37_bc32__testmultiplegenomes.RAST.CDS.756 or Pseudomonas_E_iridis_S37_bc32__testmultiplegenomes.RAST.CDS.4515 or (Pseudomonas_E_iridis_S37_bc32__testmultiplegenomes.RAST.CDS.821 or Pseudomonas_E_iridis_S37_bc32__testmultiplegenomes.RAST.CDS.934) or Pseudomonas_E_iridis_S37_bc32__testmultiplegenomes.RAST.CDS.4512 or Pseudomonas_E_iridis_S37_bc32__testmultiplegenomes.RAST.CDS.4496.
- H+ + NADPH + 3-Ketoglutaryl-ACP-methyl-ester <=> NADP+ + 3-Hydroxyglutaryl-ACP-methyl-ester in the cytosol. 3 oxo glutaryl acp methyl ester reductase (EC 1.1.1.100), encoded by Pseudomonas_E_iridis_S37_bc32__testmultiplegenomes.RAST.CDS.4514 or Pseudomonas_E_iridis_S37_bc32__testmultiplegenomes.RAST.CDS.819.
- 3-Hydroxyglutaryl-ACP-methyl-ester => H2O + Enoylglutaryl-ACP-methyl-esters in the cytosol. RXN 11477c (EC 4.2.1.59), encoded by Pseudomonas_E_iridis_S37_bc32__testmultiplegenomes.RAST.CDS.3795.
- H+ + NADPH + Enoylglutaryl-ACP-methyl-esters <=> NADP+ + Glutaryl-ACP-methyl-esters in the cytosol. RXN 11478c (EC 1.3.1.10), encoded by Pseudomonas_E_iridis_S37_bc32__testmultiplegenomes.RAST.CDS.2529.
- Malonyl-[acyl-carrier protein] + Glutaryl-ACP-methyl-esters => CO2 + ACP + 3-Ketopimeloyl-ACP-methyl-esters in the cytosol. RXN 11479c (EC 2.3.1.41), encoded by Pseudomonas_E_iridis_S37_bc32__testmultiplegenomes.RAST.CDS.756 or Pseudomonas_E_iridis_S37_bc32__testmultiplegenomes.RAST.CDS.4512 or Pseudomonas_E_iridis_S37_bc32__testmultiplegenomes.RAST.CDS.4496 or Pseudomonas_E_iridis_S37_bc32__testmultiplegenomes.RAST.CDS.4515.
- H+ + NADPH + 3-Ketopimeloyl-ACP-methyl-esters <=> NADP+ + 3-hydroxypimeloyl-ACP-methyl-esters in the cytosol. 3 oxo pimeloyl acp methyl ester reductase (EC 1.1.1.100), encoded by Pseudomonas_E_iridis_S37_bc32__testmultiplegenomes.RAST.CDS.4514 or Pseudomonas_E_iridis_S37_bc32__testmultiplegenomes.RAST.CDS.819.
- 3-hydroxypimeloyl-ACP-methyl-esters => H2O + Enoylpimeloyl-ACP-methyl-esters in the cytosol. RXN 11481c (EC 4.2.1.59), encoded by Pseudomonas_E_iridis_S37_bc32__testmultiplegenomes.RAST.CDS.3795.

Genes: Pseudomonas_E_iridis_S37_bc32__testmultiplegenomes.RAST.CDS.5546, Pseudomonas_E_iridis_S37_bc32__testmultiplegenomes.RAST.CDS.4514, Pseudomonas_E_iridis_S37_bc32__testmultiplegenomes.RAST.CDS.819, Pseudomonas_E_iridis_S37_bc32__testmultiplegenomes.RAST.CDS.3795, Pseudomonas_E_iridis_S37_bc32__testmultiplegenomes.RAST.CDS.2529, Pseudomonas_E_iridis_S37_bc32__testmultiplegenomes.RAST.CDS.756, Pseudomonas_E_iridis_S37_bc32__testmultiplegenomes.RAST.CDS.4512, Pseudomonas_E_iridis_S37_bc32__testmultiplegenomes.RAST.CDS.4496, Pseudomonas_E_iridis_S37_bc32__testmultiplegenomes.RAST.CDS.4515, Pseudomonas_E_iridis_S37_bc32__testmultiplegenomes.RAST.CDS.821, Pseudomonas_E_iridis_S37_bc32__testmultiplegenomes.RAST.CDS.934